2702.463 (emmamglass/bacterialvaginosis_interactions): Nitrogen metabolism
Organism: Gardnerella vaginalis
3 reactions and 5 genes.
The model file names no subsystems; reactions are grouped by the subsystem or pathway that their identifiers have in BiGG, VMH, KEGG or MetaCyc, so a group may be only a fragment of its pathway.
Gene identifiers with a prefix, such as gvh:HMPREF9231_0806, appear to be sequence matches in KEGG and can belong to other species.

reaction | equation | compartment | EC | gene rule | PMID
ATP:carbamate phosphotransferase | Carbamate + ATP <=> ADP + Carbamoylphosphate | cytosol | 2.7.2.2 | gvh:HMPREF9231_0806 or haxi:HAALTHF_04080n or gvh:HMPREF9231_0807 | -
reduced ferredoxin:dinitrogen oxidoreductase (ATP-hydrolysing) | N2 + 8 Reducedferredoxin + 16 H2O + 16 ATP <=> 8 Oxidizedferredoxin + H2 + 16 ADP + 16 Phosphate + 2 NH3 + 6 H+ | cytosol | 1.18.6.1 | cyp:PCC8801_1785 | -
ammonium-hydroxide:NADP+ oxidoreductase | Nitrite + 3 NADH + 4 H+ => NH4OH + H2O + 3 NAD | cytosol | 1.7.1.4 | mah:MEALZ_2286 | -